AGORA2 Streptococcus agalactiae str Gottschalk 992B: CoA synthesis
Organism: Streptococcus agalactiae str Gottschalk 992B
10 reactions and 11 genes.

- 2-Dehydropantoate <-> 3-methyl-2-oxobutanoate + formaldehyde in the cytosol. 2 dehydropantoate formaldehyde lyase 3 methyl 2 oxobutanoate forming, encoded by SAG0214_RS114720.
- apoprotein + CoA -> acyl carrier protein + H+ + adenosine 3,5-bismonophosphate(4-) in the cytosol. acyl-carrier protein synthase (EC 2.7.8.7), encoded by SAG0214_RS119605 or (WP_000448264.1 or SAG0214_RS119680).
- 2-Dehydropantoate + H+ + NADPH -> NADP+ + (R)-Pantoate in the cytosol. 2-dehydropantoate 2-reductase (EC 1.1.1.169), encoded by 1154890.3.1056.peg.
- ATP + (R)-Pantothenate -> D-4-Phosphopantothenate + ADP + H+ in the cytosol. Pantothenate Kinase (EC 2.7.1.33), encoded by 1154890.3.1560_7.peg.
- D-4-Phosphopantothenate + ATP + L-cysteine -> N-((R)-4-Phosphopantothenoyl)-L-cysteine + AMP + H+ + Diphosphate in the cytosol. Phosphopantothenate-Cysteine Ligase (EC 6.3.2.-, 6.3.2.5), encoded by SAG0214_RS111425.
- N-((R)-4-Phosphopantothenoyl)-L-cysteine + H+ -> CO2 + Pantetheine 4-phosphate in the cytosol. Phosphopantothenoylcysteine Decarboxylase (EC 4.1.1.36), encoded by 1154890.3.1973.peg.
- ATP + H+ + Pantetheine 4-phosphate -> Dephospho-CoA + Diphosphate in the cytosol. Phosphopantetheine Adenylyltransferase (Ec 2.7.7.3), encoded by 1154890.3.926_15.peg.
- ATP + Dephospho-CoA -> ADP + CoA + H+ in the cytosol. Dephospho Coenzyme A Kinase (EC 2.7.1.24), encoded by 1154890.3.764_12.peg.
- ATP + pantetheine <-> ADP + H+ + Pantetheine 4-phosphate in the cytosol. ATP:Pantothenate 4-Phosphotransferase (EC 2.7.1.33), encoded by 1154890.3.1560_7.peg.
- D-4-Phosphopantothenate + CTP + L-cysteine -> N-((R)-4-Phosphopantothenoyl)-L-cysteine + CMP + H+ + Diphosphate in the cytosol. (R)-4-Phosphopantothenate:L-Cysteine Ligase Ec:6.3.2.5, encoded by 1154890.3.1974.peg.

Genes: SAG0214_RS114720, SAG0214_RS119605, WP_000448264.1, SAG0214_RS119680, 1154890.3.764_12.peg, 1154890.3.1056.peg, 1154890.3.1560_7.peg, 1154890.3.1973.peg, SAG0214_RS111425, 1154890.3.926_15.peg, 1154890.3.1974.peg